A KEGG organism pathway
Organism: Devosia sp. MC521 (Prokaryotes > Bacteria > Alphaproteobacteria > Devosia)
Derived from the reference map by orthology, which does not show that the pathway is active here.

Reactions:
- L-Selenocysteine => L-Alanine + Hydrogen selenide. L-Selenocysteine + Reduced acceptor <=> Hydrogen selenide + L-Alanine + Acceptor (R03599, EC 4.4.1.16). Catalysed by cysteine desulfurase / selenocysteine lyase: H4N61_07065.
- Selenate => Adenylyl selenate. ATP + Selenate <=> Diphosphate + Adenylyl selenate (R04929, EC 2.7.7.4). Catalysed by bifunctional enzyme CysN/CysC: cysN (H4N61_10475); sulfate adenylyltransferase subunit 2: cysD (H4N61_10480).
- L-Selenocystathionine => Selenohomocysteine. L-Selenocystathionine + H2O <=> Selenohomocysteine + Ammonia + Pyruvate (R04941, EC 4.4.1.13). Catalysed by cysteine-S-conjugate beta-lyase: metC (H4N61_06680).
- Selenohomocysteine => L-Selenomethionine. Selenohomocysteine + 5-Methyltetrahydropteroyltri-L-glutamate <=> L-Selenomethionine + Tetrahydropteroyltri-L-glutamate (R09365, EC 2.1.1.13, 2.1.1.14). Catalysed by 5-methyltetrahydrofolate--homocysteine methyltransferase: metH (H4N61_07980); 5-methyltetrahydropteroyltriglutamate--homocysteine methyltransferase: H4N61_05350.
- L-Selenomethionine => Selenomethionyl-tRNA(Met). ATP + L-Selenomethionine + tRNA(Met) <=> AMP + Diphosphate + Selenomethionyl-tRNA(Met) (R04773, EC 6.1.1.10). Catalysed by methionyl-tRNA synthetase: H4N61_08005.
- Selenite => Hydrogen selenide. Hydrogen selenide + 3 NADP+ + 3 H2O <=> Selenite + 3 NADPH + 5 H+ (R03596, EC 1.8.1.9). Catalysed by thioredoxin reductase (NADPH): H4N61_11420, trxB (H4N61_12565).
- Methylselenic acid => Methaneselenol. 2 NADPH + 2 H+ + Methylselenic acid <=> 2 NADP+ + 2 H2O + Methaneselenol (R09372, EC 1.8.1.9). Catalysed by thioredoxin reductase (NADPH): H4N61_11420, trxB.

This pathway is Selenocompound metabolism - Devosia sp. MC521.
KEGG pathway devo00450
Class: Metabolism > Metabolism of other amino acids
